One subsystem of SRR9220127.asm1 (Gibbons-Lab/2021_microbiome_course_data), a genome-scale metabolic model of an organism or community that the file does not name: 3 reactions and 2 genes.
The model file names no subsystems; reactions are grouped by the subsystem or pathway that their identifiers have in BiGG, VMH, KEGG or MetaCyc, so a group may be only a fragment of its pathway.

reaction | equation | compartment | EC | gene rule | PMID
Dehydrogluconokinase | 2-Dehydro-D-gluconate + ATP + 2 H+ → 6-Phospho-2-dehydro-D-gluconate + ADP | cytosol | 2.7.1.13 | k141_388_91 | -
Phosphogluconate 2 dehydrogenase | 6-Phospho-2-dehydro-D-gluconate + NADPH ⇌ 6-Phospho-D-gluconate + 2 H+ + NADP+ | cytosol | 1.1.1.43 | k141_80_43 | -
Gluconate 2 dehydrogenase  periplasm | D-Gluconate [periplasm] + Ubiquinone-8 [cytosol] ⇌ 2-Dehydro-D-gluconate [periplasm] + Ubiquinol-8 [cytosol] | several | - | - | -

Subsystem: Glycolysis